One subsystem of bin36.mdl (vicru93/Community-scale-metabolic-modelling-in-AD), a genome-scale metabolic model of an organism or community that the file does not name: 3 reactions and 2 genes.
The model file names no subsystems; reactions are grouped by the subsystem or pathway that their identifiers have in BiGG, VMH, KEGG or MetaCyc, so a group may be only a fragment of its pathway.

1. L-Isoleucine:2-oxoglutarate aminotransferase, EC 2.6.1.42
   2-Oxoglutarate + L-Isoleucine <=> L-Glutamate + 3MOP  (cytosol)
   Genes: bin36.fa_assembly.RAST.CDS.859 and bin36.fa_assembly.RAST.CDS.859_mRNA

2. L-Valine:2-oxoglutarate aminotransferase, EC 2.6.1.6, 2.6.1.42
   2-Oxoglutarate + L-Valine <=> L-Glutamate + 3-Methyl-2-oxobutanoate  (cytosol)
   Genes: bin36.fa_assembly.RAST.CDS.859 and bin36.fa_assembly.RAST.CDS.859_mRNA

3. L-Leucine:2-oxoglutarate aminotransferase, EC 2.6.1.67, 2.6.1.6, 2.6.1.42
   2-Oxoglutarate + L-Leucine <=> L-Glutamate + 4MOP  (cytosol)
   Genes: bin36.fa_assembly.RAST.CDS.859 and bin36.fa_assembly.RAST.CDS.859_mRNA

Genes: bin36.fa_assembly.RAST.CDS.859, bin36.fa_assembly.RAST.CDS.859_mRNA

Subsystem: Valine, leucine and isoleucine degradation